One subsystem of 1095771.0 (lanl/friendlyNets), a genome-scale metabolic model of Ruminococcus sp. JC304: 9 reactions and 9 genes.
The model file names no subsystems; reactions are grouped by the subsystem or pathway that their identifiers have in BiGG, VMH, KEGG or MetaCyc, so a group may be only a fragment of its pathway.

1. UDP-N-acetylmuramate:NADP+ oxidoreductase, EC 1.1.1.158, 1.3.1.98
   NADP + UDP-MurNAc <=> UDP-N-acetylglucosamine enolpyruvate + NADPH + H+  (cytosol)
   Genes: MCR5730289.1

2. chitobiose N-acetylglucosaminohydrolase, EC 3.2.1.52
   Chitobiose + H2O => 2 N-Acetyl-D-glucosamine  (cytosol)
   Genes: MCR5729392.1

3. Acetyl-CoA:D-glucosamine-1-phosphate N-acetyltransferase, EC 2.3.1.157
   D-Glucosamine1-phosphate + Acetyl-CoA => N-Acetyl-D-glucosamine1-phosphate + CoA + H+  (cytosol)
   Genes: MCR5729600.1 and MCR5729600.1

4. UTP:N-acetyl-alpha-D-glucosamine-1-phosphate uridylyltransferase, EC 2.7.7.23
   UTP + N-Acetyl-D-glucosamine1-phosphate => PPi + UDP-N-acetylglucosamine  (cytosol)
   Genes: MCR5731106.1 or (MCR5729600.1 and MCR5729600.1)

5. UDP-N-acetyl-D-glucosamine 2-epimerase, EC 3.2.1.183, 5.1.3.14
   H2O + UDP-N-acetylglucosamine => N-Acetyl-D-mannosamine + UDP  (cytosol)
   Genes: MCR5729222.1

6. UDP-N-acetyl-D-glucosamine 2-epimerase, EC 5.1.3.14
   UDP-N-acetylglucosamine <=> UDP-N-acetyl-D-mannosamine  (cytosol)
   Genes: MCR5729222.1

7. Phosphoenolpyruvate:UDP-N-acetyl-D-glucosamine 1-carboxyvinyl-transferase, EC 2.5.1.7
   UDP-N-acetylglucosamine + Phosphoenolpyruvate => Phosphate + UDP-N-acetylglucosamine enolpyruvate  (cytosol)
   Genes: MCR5729441.1 or MCR5730222.1

8. UDP-N-acetyl-D-glucosamine 4-epimerase, EC 5.1.3.2, 5.1.3.7
   UDP-N-acetylglucosamine => UDP-N-acetyl-D-galactosamine  (cytosol)

9. D-Glucosamine 1-phosphate 1,6-phosphomutase, EC 5.4.2.10
   D-Glucosamine1-phosphate <=> D-Glucosamine phosphate  (cytosol)
   Genes: MCR5729516.1 or MCR5730889.1

Genes: MCR5729222.1, MCR5730289.1, MCR5729441.1, MCR5730222.1, MCR5729392.1, MCR5729600.1, MCR5729516.1, MCR5730889.1, MCR5731106.1

Subsystem: Amino sugar and nucleotide sugar metabolism